De Novo Triacylglycerol Biosynthesis TG(16:0/22:2(13Z,16Z)/20:4(8Z,11Z,14Z,17Z)) (SMP0018041, PW018916)

Organism: Homo sapiens
Category: Metabolic

Reactions:
1. NADH + Dihydroxyacetone phosphate + Hydrogen Ion => NAD + Glycerol 3-phosphate; enzyme: Glycerol-3-phosphate dehydrogenase [NAD(+)], cytoplasmic (GPD1)
2. Palmityl-CoA + Glycerol 3-phosphate => Coenzyme A + LPA(16:0/0:0); enzyme: Glycerol-3-phosphate acyltransferase 1, mitochondrial (GPAM)
3. LPA(16:0/0:0) + Docosadienoyl-CoA => Coenzyme A + PA(16:0/22:2(13Z,16Z)); enzyme: 1-acyl-sn-glycerol-3-phosphate acyltransferase alpha (AGPAT1)
4. PA(16:0/22:2(13Z,16Z)) + Water => DG(16:0/22:2(13Z,16Z)/0:0) + Phosphate; enzyme: Phosphatidate phosphatase LPIN1 (LPIN1)
5. DG(16:0/22:2(13Z,16Z)/0:0) + Eicosatetraenoyl-CoA => Coenzyme A + TG(16:0/22:2(13Z,16Z)/20:4(8Z,11Z,14Z,17Z)); enzyme: Diacylglycerol O-acyltransferase 1 (DGAT1)

Linked pathways:
Glycolysis via Dihydroxyacetone phosphate

Proteins:
Glycerol-3-phosphate acyltransferase 1, mitochondrial (GPAM, Q9HCL2); Glycerol-3-phosphate dehydrogenase [NAD(+)], cytoplasmic (GPD1, P21695); 1-acyl-sn-glycerol-3-phosphate acyltransferase alpha (AGPAT1, Q99943); Diacylglycerol O-acyltransferase 1 (DGAT1, O75907); Phosphatidate phosphatase LPIN1 (LPIN1, Q14693)

Metabolites:
Coenzyme A; DG(16:0/22:2(13Z,16Z)/0:0); Dihydroxyacetone phosphate; Docosadienoyl-CoA; Eicosatetraenoyl-CoA; Glycerol 3-phosphate; Hydrogen Ion; LPA(16:0/0:0); NAD; NADH; PA(16:0/22:2(13Z,16Z)); Palmityl-CoA; Phosphate; TG(16:0/22:2(13Z,16Z)/20:4(8Z,11Z,14Z,17Z)); Water

Description:
A triglyceride (TG, triacylglycerol, TAG, or triacylglyceride) is an ester derived from glycerol and three fatty acids. Triglycerides are the main constituents of body fat in humans and other animals, as well as vegetable fat. They are also present in the blood to enable the bidirectional transference of adipose fat and blood glucose from the liver, and are a major component of human skin oils. (Wikipedia) De novo biosynthesis of triglycerides is also known as the phosphatidic acid pathway, and it is mainly associated with the liver and adipose tissue. All membrane-localized enzymes are coloured dark green in the image. First, dihydroxyacetone phosphate (or glycerone phosphate) from glycolysis is used by the cytosolic enzyme glycerol-3-phosphate dehydrogenase [NAD(+)] to synthesize sn-glycerol 3-phosphate. Second, the mitochondrial outer membrane enzyme glycerol-3-phosphate acyltransferase esterifies an acyl-group to the sn-1 position of sn-glycerol 3-phosphate to form 1-acyl-sn-glycerol 3-phosphate (lysophosphatidic acid or LPA). The next three steps are localized to the endoplasmic reticulum membrane. The enzyme 1-acyl-sn-glycerol-3-phosphate acyltransferase converts LPA into phosphatidic acid (1,2-diacyl-sn-glycerol 3-phosphate) by esterifying an acyl-group to the sn-2 position of the glycerol backbone. Next, magnesium-dependent phosphatidate phosphatase catalyzes the conversion of phosphatidic acid into diacylglycerol. Last, the enzyme diacylglycerol O-acyltransferase synthesizes triacylglycerol from diacylglycerol and a fatty acyl-CoA.

References:
PMID 18238778, PMID 21873652, PMID 16214399, PMID 8944226, PMID 24549054, PMID 7772607, PMID 14702039, PMID 17974005